SRR9205686.asm1 (Gibbons-Lab/2021_microbiome_course_data), a genome-scale metabolic model of an organism or community that the file does not name: subsystems with one or two reactions
The model file names no subsystems; reactions are grouped by the subsystem or pathway that their identifiers have in BiGG, VMH, KEGG or MetaCyc, so a group may be only a fragment of its pathway.

- (R)-Propane-1,2-diol → H2O + Propanal in the cytosol. R Propane 1 2 diol dehydratase, no gene assigned.
Subsystem: 1 2 Propanediol Catabolism

- H+ + L-Lactaldehyde + NADPH ⇌ 1,3-Propanediol + NADP+ in the cytosol. 1,3-propanediol dehydrogenase, encoded by k141_81_11.
Subsystem: Alternate Carbon

- 2-Dehydropantoate ⇌ 3-Methyl-2-oxobutanoate + Formaldehyde in the cytosol. 2-dehydropantoate formaldehyde-lyase (3-methyl-2-oxobutanoate-forming) (EC 2.1.2.11, 4.1.2.12), encoded by k141_15_220.
- Beta-Alanine + ATP + (R)-Pantoate → AMP + H+ + (R)-Pantothenate + Diphosphate in the cytosol. Pantoate---beta-alanine ligase (EC 6.3.2.1), encoded by k141_21_144.
Subsystem: Pantothenate and CoA biosynthesis

- 2-Oxoglutarate + H+ + Isochorismate ⇌ 2-Succinyl-6-hydroxy-2,4-cyclohexadiene-1-carboxylate + CO2 + Pyruvate in the cytosol. 2 succinyl 6 hydroxy 2 4 cyclohexadiene 1 carboxylate synthase (EC 2.2.1.9, 2.5.1.64, 4.1.1.71, 4.1.3.-, 4.2.99.20), encoded by k141_62_8.
- All-trans-Heptaprenyl diphosphate + Isopentenyl diphosphate → All-trans-Octaprenyl diphosphate + Diphosphate in the cytosol. R05611, encoded by k141_8_124.
Subsystem: Ubiquinone and other terpenoid-quinone biosynthesis

- CoA + 3-Oxoadipyl-CoA → Acetyl-CoA + Succinyl-CoA in the cytosol. 3-oxoadipyl-CoA thiolase (EC 2.3.1.16, 2.3.1.174), no gene assigned.
- 4-Carboxymuconolactone + H+ → 5-Oxo-4,5-dihydrofuran-2-acetate + CO2 in the cytosol. 4 carboxymuconolactone decarboxylase (EC 4.1.1.44), encoded by k141_33_35.
Subsystem: Benzoate degradation

- Acetoacetyl-CoA + H+ + NADPH ⇌ (R)-3-Hydroxybutyryl-CoA + NADP+ in the cytosol. Acetoacetyl CoA reductase (EC 1.1.1.36), encoded by k141_80_27.
Subsystem: PHB byosynthesis

- 2 2-Methylbutanoyl-CoA + O2 → 2 Trans-2-Methylbut-2-enoyl-CoA + 2 H2O in the cytosol. Acyl CoA dehydrogenase  2 methylbutnoyl CoA (EC 1.3.99.2), encoded by k141_82_4.
- Acetyl-CoA + 17 H+ + 6 Malonyl CoA + 12 NADPH → 6 CO2 + 7 CoA + 5 H2O + 12 NADP+ + Tetradecanoate (n-C14:0) in the cytosol. B-ketoacyl synthetase (n-C14:0) (EC 2.3.1.41), encoded by (k141_66_4 and k141_80_27 and k141_84_97 and k141_9_66) or (k141_15_18 and k141_21_74 and k141_66_4 and k141_80_27 and k141_84_97 and k141_9_66).
Subsystem: Lipids

- R Acetoin + CoA + NAD+ → Acetaldehyde + Acetyl-CoA + H+ + NADH in the cytosol. Acetoin dehydrogenase, encoded by k141_8_36.
Subsystem: Alternate Carbon, Butanediol Metabolism

- 2-Aminoethylphosphonate + Pyruvate → Phosphonoacetaldehyde + L-Alanine + H+ in the cytosol. 2 aminoethylphosphonate pyruvate transaminase (EC 2.6.1.37), encoded by k141_24_121.
- Phosphonoacetaldehyde + H2O → Acetaldehyde + Phosphate in the cytosol. Phosphonoacetaldehyde hydrolase (EC 3.11.1.1), encoded by k141_24_120 or k141_24_121 or k141_24_30.
Subsystem: aminophosphonate metabolism

- 2-Aminoethylphosphonate + Pyruvate ⇌ L-Alanine + Phosphonoacetaldehyde + H+ in the cytosol. 2 aminoethylphosphonate pyruvate transaminase, encoded by k141_24_121.
- H2O + Phosphonoacetaldehyde → Acetaldehyde + Phosphate in the cytosol. Phosphonoacetaldehyde hydrolase, encoded by k141_24_120.
Subsystem: Phosphonate and phosphinate metabolism

- 5-amino-1-(5-phospho-D-ribosyl)imidazole + H2O → 4-Amino-5-hydroxymethyl-2-methylpyrimidine + Glycolaldehyde + 0.5 O2 + Phosphate in the cytosol. 4 amino 5 hydroxymethyl 2 methylpyrimidine synthetase, encoded by k141_63_153.
- Dethiobiotin + 2 Sulfur → Biotin + Hydrogen sulfide in the cytosol. Biotin synthase (EC 2.8.1.6), encoded by k141_33_55.
Subsystem: Coenzymes and prosthetic groups

- O Acetyl L homoserine + Hydrogen sulfide → Acetate + L-Homocysteine + H+ in the cytosol. O-aceytlhomoserine thiol lyase, encoded by k141_24_159.
Subsystem: Amino acid metabolism: Cysteine and Methionine metabolism

- 5-amino-1-(5-phospho-D-ribosyl)imidazole + ATP + CO2 + H2O → 5-amino-1-(5-phospho-D-ribosyl)imidazole-4-carboxylate + ADP + 2 H+ + Phosphate in the cytosol. Phosphoribosylaminoimidazole carboxylase  ATP dependent, encoded by k141_70_91.
- ATP + Glycine + 5-Phospho-beta-D-ribosylamine ⇌ ADP + N1-(5-Phospho-D-ribosyl)glycinamide + H+ + Phosphate in the cytosol. Phosphoribosylamine---glycine ligase (EC 6.3.4.13), encoded by k141_8_115.
Subsystem: Purine metabolism (De novo)

- 5-amino-1-(5-phospho-D-ribosyl)imidazole + CO2 ⇌ 5-amino-1-(5-phospho-D-ribosyl)imidazole-4-carboxylate + H+ in the cytosol. Phosphoribosylaminoimidazole carboxylase (EC 4.1.1.21), encoded by k141_70_91 or (k141_15_225 and k141_70_91).
Subsystem: IMP Biosynthesis

- D-Glyceraldehyde + H+ + NADPH ⇌ Glycerol + NADP+ in the cytosol. Alcohol dehydrogenase  glycerol  NADP (EC 1.1.1.2, 1.1.1.21, 1.1.1.372, 1.1.1.72), encoded by k141_33_24 or k141_33_26 or k141_55_57 or k141_84_142.
- ATP + Dihydroxyacetone → ADP + Dihydroxyacetone phosphate + H+ in the cytosol. Dihydroxyacetone kinase (EC 2.7.1.29), encoded by k141_26_10 or k141_26_9.
Subsystem: Glycerolipid metabolism

- 2-Demethylmenaquinone 8 + S-Adenosyl-L-methionine + H+ → S-Adenosyl-L-homocysteine + Menaquinol 8 in the cytosol. S-adenosylmethione:2-demthylmenaquinone methyltransferase (menaquinone 8), encoded by k141_21_84.
Subsystem: Ubiquinone Biosynthesis

- L-Carnosine + H2O → Beta-Alanine + L-Histidine in the cytosol. Nalpha-(beta-alanyl)-L-histidine hydrolase IR, encoded by k141_44_103.
- Beta-Alanine + Pyruvate ⇌ L-Alanine + Malonate semialdehyde in the cytosol. B alanine pyruvate aminotransferase (EC 2.6.1.18), encoded by k141_33_55.
Subsystem: beta-Alanine metabolism

- Adenosine 5'-phosphosulfate + Reduced thioredoxin → AMP + 2 H+ + Sulfite + Oxidized thioredoxin in the cytosol. Adenosine 5'-phosphosulfate reductase; (EC 1.8.4.10), encoded by k141_22_71 or k141_56_125.
- Methanethiol + 3 H2O + 3 NADP+ ⇌ 4 H+ + Methanesulfonate + 3 NADPH in the cytosol. Metanesulfonate reductase  NADPH2 (EC 1.8.2.2), no gene assigned.
Subsystem: Sulfur metabolism

- L-Aspartate + H+ → L-Alanine + CO2 in the cytosol. Aspartate 4-decarboxylase (EC 4.1.1.12), encoded by k141_44_13.
Subsystem: Alanine, aspartate and glutamate metabolism

- Cellobiose + H2O → 2 D-Glucose in the periplasm. Beta glucosidase  periplasmic, encoded by k141_27_15.
Subsystem: Cell Envelope Biosynthesis, Cellulose Metabolism

- 3-Ureidoisobutyrate + H2O + 2 H+ → L-3-Amino-isobutanoate + CO2 + Ammonium in the cytosol. Beta ureidopropionase, no gene assigned.
Subsystem: Alternate Carbon and Nitrogen source, Nucleotide Metabolism

- 2 Hydrogen peroxide → 2 H2O + O2 in the cytosol. Catalase (EC 1.11.1.21, 1.11.1.6), encoded by k141_53_71.
- 2 H+ + 2 Superoxide anion → Hydrogen peroxide + O2 in the cytosol. Superoxide dismutase (EC 1.15.1.1), encoded by k141_63_148.
Subsystem: ROS Detoxification

- Choline + FAD → Betaine aldehyde + FADH2 in the cytosol. Choline dehydrogenase  FAD dependent (EC 1.1.99.1), encoded by k141_84_142.
Subsystem: Other function

- FAD + H2O + D-Methionine → 2-keto-4-methylthiobutyrate + FADH2 + Ammonium in the cytosol. D Amino acid dehydrogenase  D met, no gene assigned.
Subsystem: Alternate Carbon and Nitrogen source, D Amino acids Metabolism

- NADH + Orotate + H+ → (S)-Dihydroorotate + NAD+ in the cytosol. Dihydoorotic acid dehydrogenase (EC 1.3.1.14), encoded by k141_63_56.
Subsystem: Pyrimidine Biosynthesis

- 2,3-diketo-5-methylthio-1-phosphopentane + H2O → 1,2-Dihydroxy-5-(methylthio)pent-1-en-3-one + Phosphate in the cytosol. Enolase-phosphatase E1 (EC 3.1.3.77), no gene assigned.
Subsystem: Methionine Salvage

- FADH2 + Menaquinone 8 → FAD + Menaquinol 8 in the cytosol. Menaquinone:FAD oxidoreductase, encoded by k141_82_5 or (k141_82_5 and k141_82_6).
Subsystem: Energy Metabolism

- Formate + NAD+ → CO2 + NADH in the cytosol. Formate dehydrogenase (EC 1.2.1.2), encoded by k141_15_296 or k141_63_39.
Subsystem: Methane metabolism

- Flavin mononucleotide reduced C17H21N4O9P + O2 + Taurine → Aminoacetaldehyde C2H5NO + FMN C17H19N4O9P + H2O + H+ + Sulfite in the cytosol. FMN dependent monooxygenase  taurine, no gene assigned.
Subsystem: Phosphate and sulfur

- 2 Reduced ferredoxin + H+ + NADP+ ⇌ 2 Oxidized ferredoxin + NADPH in the cytosol. Ferredoxin---NADP+ reductase (EC 1.18.1.2), encoded by k141_15_69.
- H+ + NADPH + 0.5 O2 → H2O + NADP+ in the cytosol. Mehler reaction (EC 1.6.3.2), encoded by k141_21_57.
Subsystem: Photosynthesis

- Farnesyl diphosphate + Isopentenyl diphosphate → Geranylgeranyl diphosphate + Diphosphate in the cytosol. Farnesyltranstransferase (EC 2.5.1.29), encoded by k141_24_74 or k141_50_93 or k141_8_124.
Subsystem: Cholesterol metabolism

- Beta-1,3/1,4-glucan (Barley, n=4, Glc beta1->3,4 Glc) + 3 H2O → 4 D-Glucose in the cytosol. Glucan hydrolysis by beta-1,4- and beta-1,3 glucosidase, encoded by k141_21_270 or k141_62_54 or k141_63_115.
- Beta-1,3/1,4-glucan (Barley, n=6, Glc beta1->3,4 Glc) + 5 H2O → 6 D-Glucose in the cytosol. Glucan hydrolysis by beta-1,4- and beta-1,3 glucosidase, encoded by k141_21_270 or k141_62_54 or k141_63_115.
Subsystem: Glucan Metabolism

- 4-Aminobutanoate [cytosol] + L-Glutamate [extracellular space] ⇌ 4-Aminobutanoate [extracellular space] + L-Glutamate [cytosol]. 4-aminobutyrate/glutamate antiport, encoded by k141_59_70.
Subsystem: Putative Transporters

- Glyoxylate + H+ + NADH + Ammonium → Glycine + H2O + NAD+ in the cytosol. Gylcine dehydrogenase (deamidating), encoded by k141_44_44.
Subsystem: Photorespiration/Glyoxylate Degredation

- (R)-S-Lactoylglutathione ⇌ Reduced glutathione + Methylglyoxal in the cytosol. Glyoxalase I; Ni-dependent (EC 4.4.1.5), encoded by k141_44_69.
Subsystem: Calvin cycle/Pentose phosphate pathway

- 2 Reduced glutathione + Hydrogen peroxide → Oxidized glutathione + 2 H2O in the cytosol. Glutathione peridoxase (EC 1.11.1.9), encoded by k141_70_112 or k141_9_52.
Subsystem: Glutathione metabolism

- H+ + NADPH ⇌ Hydrogen + NADP+ in the cytosol. Bidirectional [NiFe] Hydrogenase (EC 1.12.1.3, 1.12.1.5), encoded by k141_63_39 and k141_63_40 and k141_63_41.
Subsystem: Hydrogen production

- 2 H+ + Hydroxylamine + NADH ⇌ H2O + NAD+ + Ammonium in the cytosol. Hydroxylamine reductase (EC 1.7.1.10, 1.7.99.1), encoded by k141_15_283.
- Nitrate + Reduced thioredoxin → H2O + Nitrite + Oxidized thioredoxin in the cytosol. NTRARz, encoded by k141_9_52.
Subsystem: Nitrite metabolism

- All trans Hexaprenyl diphosphate + Isopentenyl diphosphate → All-trans-Heptaprenyl diphosphate + Diphosphate in the cytosol. Trans-hexaprenyltranstransferase (EC 2.5.1.-), encoded by k141_8_124.
Subsystem: Teichoic acid biosynthesis

- 2-Hydroxyhepta-2-4-dienedioate ⇌ 2-Oxohept-3-ene-1,7-dioate in the cytosol. 2-hydroxyhepta-2,4-diene-1,7-dioate isomerase, encoded by k141_66_97.
- 2-Oxohept-3-ene-1,7-dioate + H2O → 2,4-Dihydroxyhept-2-enedioate in the cytosol. 2-oxo-hept-3-ene-1,7-dioate hydratase (EC 4.2.1.-), no gene assigned.
Subsystem: Tyrosine metabolism

- Mercaptopyruvate + Sulfite → Pyruvate + Thiosulfate in the cytosol. 3-Mercaptopyruvate:Cyanide Sulfurtransferase, no gene assigned.
Subsystem: Sulfite metabolism

- Isocitrate + NAD+ ⇌ 2-Oxoglutarate + CO2 + NADH in the cytosol. Isocitrate dehydrogenase (NAD) (EC 1.1.1.286, 1.1.1.41), encoded by k141_24_64.
Subsystem: Citrate cycle (TCA cycle)

- Acetyl-CoA + 20 H+ + 7 Malonyl CoA + 14 NADPH → 7 CO2 + 8 CoA + 6 H2O + Hexadecanoate (n-C16:0) + 14 NADP+ in the cytosol. B-ketoacyl synthetase (palmitate, n-C16:0) (EC 2.3.1.41, 2.3.1.85), encoded by (k141_66_4 and k141_84_97) or (k141_80_27 and k141_84_97 and k141_9_66) or (k141_15_18 and k141_21_74 and k141_66_4 and k141_80_27 and k141_84_97 and k141_9_66).
Subsystem: Fatty acid elongation

- H+ [extracellular space] + Potassium [cytosol] → H+ [cytosol] + Potassium [extracellular space]. Potassium transport out via proton antiport, encoded by k141_56_211.
- Zinc [extracellular space] → Zinc [cytosol]. Cation Diffusion Facilitator (Cdf) Tcdb:2.A.4.2.3, encoded by k141_77_148 or k141_84_199.
Subsystem: Channel-type facilitator

- 2-Oxoglutarate + L-Lysine ⇌ L 2 Aminoadipate 6 semialdehyde + L-Glutamate in the cytosol. R00457, no gene assigned.
Subsystem: L-alpha-aminoadipic acid (L-AAA) biosynthesis

- D-Lactate + Menaquinone 6 → Menaquinol 6 + Pyruvate in the cytosol. LDH D1, encoded by k141_50_8.
- 3 H+ [cytosol] + Menaquinone 6 [cytosol] + NADPH [cytosol] → 2 H+ [extracellular space] + Menaquinol 6 [cytosol] + NADP+ [cytosol]. NDH 1, encoded by k141_56_209 and k141_56_210 and k141_56_211 and k141_56_215 and k141_56_217 and k141_56_218 and k141_63_40.
Subsystem: Respiratory chain

- H2O + Laminaribiose → 2 D-Glucose in the cytosol. Laminaribiase, encoded by k141_21_270 or k141_63_115.
Subsystem: Laminarine Metabolism

- ATP + (R)-3-Hydroxybutanoate + 2 L-Lysine + 2 NADP+ + 3.5 O2 + Octanoyl-CoA (n-C8:0CoA) + Salicylate + L-Serine → ADP + Carboxymycobactin T (R=8 carbon, final carbon is carboxyl group) + CO2 + CoA + 5 H2O + 2 H+ + 2 NADPH + Phosphate in the cytosol. MCBTS3, encoded by k141_15_15 and k141_9_66.
Subsystem: Membrane Metabolism

- 2-C-methyl-D-erythritol 4-phosphate + CTP + H+ → 4-(cytidine 5'-diphospho)-2-C-methyl-D-erythritol + Diphosphate in the cytosol. 2-C-methyl-D-erythritol 4-phosphate cytidylyltransferase, encoded by k141_52_51.
Subsystem: Cofactor and Prosthetic Group Biosynthesis, Terpenoid backbone biosynthesis

- H2O + 1D-myo-Inositol 1-phosphate → Myo-Inositol + Phosphate in the cytosol. Myo-inositol 1-phosphatase, encoded by k141_70_109.
- Phosphoenolpyruvate + UDP-N-acetyl-D-glucosamine → Phosphate + UDP-N-acetyl-3-O-(1-carboxyvinyl)-D-glucosamine in the cytosol. UDP-N-acetylglucosamine 1-carboxyvinyltransferase, encoded by k141_24_113.
Subsystem: Cell Wall/Membrane/Envelope Metabolism

- 2 H+ + 5,10-Methylenetetrahydrofolate + NADPH → 5-Methyltetrahydrofolate + NADP+ in the cytosol. 5, 10 methylenetetrahydrofolate reductase NADPH (EC 1.5.1.20), encoded by k141_22_90 or k141_80_3.
Subsystem: Cofactor biosynthesis: Folate biosynthesis

- H+ + Ammonia ⇌ Ammonium in the cytosol. Ammomnium proton dissociation, spontaneous (no gene).
Subsystem: Other

- Nitrate [extracellular space] ⇌ Nitrate [cytosol]. Nitrate transport, extracellular, no gene assigned.
Subsystem: NO3 transport

- ATP + H2O → ADP + H+ + Phosphate in the cytosol. Nucleoside-triphosphatase (ATP) (EC 3.6.1.15, 3.6.1.3, 3.6.1.5, 3.6.1.8, 3.6.3.1, 3.6.3.10, 3.6.3.11, 3.6.3.12, 3.6.3.14, 3.6.3.15, 3.6.3.16, 3.6.3.17, 3.6.3.18, 3.6.3.19, 3.6.3.2, 3.6.3.20, 3.6.3.21, 3.6.3.22, 3.6.3.23, 3.6.3.24, 3.6.3.25, 3.6.3.26, 3.6.3.27, 3.6.3.28, 3.6.3.29, 3.6.3.3, 3.6.3.30, 3.6.3.31, 3.6.3.32, 3.6.3.33, 3.6.3.34, 3.6.3.35, 3.6.3.36, 3.6.3.37, 3.6.3.38, 3.6.3.39, 3.6.3.4, 3.6.3.40, 3.6.3.41, 3.6.3.42, 3.6.3.43, 3.6.3.44, 3.6.3.46, 3.6.3.47, 3.6.3.48, 3.6.3.49, 3.6.3.5, 3.6.3.50, 3.6.3.51, 3.6.3.52, 3.6.3.53, 3.6.3.54, 3.6.3.6, 3.6.3.7, 3.6.3.8, 3.6.3.9, 3.6.4.1, 3.6.4.10, 3.6.4.11, 3.6.4.12, 3.6.4.13, 3.6.4.2, 3.6.4.3, 3.6.4.4, 3.6.4.5, 3.6.4.6, 3.6.4.7, 3.6.4.8, 3.6.4.9), encoded by k141_53_38 or k141_56_110.
- ATP + H2O → ADP + H+ + Phosphate in the cytosol. ATP maintenance requirement (EC 3.6.1.15, 3.6.1.3, 3.6.1.5), no gene assigned.
Subsystem: Biomass and maintenance functions

- 5-Carboxy-2-oxohept-3-enedioate + H+ → 2-Hydroxyhepta-2-4-dienedioate + CO2 in the cytosol. OPET decarboxylase, encoded by k141_66_97.
Subsystem: Aromatic Acid Breakdown

- H+ + Lipoamide + Pyruvate → S-Acetyldihydrolipoamide + CO2 in the cytosol. Pyruvate dehydrogenase (lipoamide) (EC 1.2.4.1), encoded by k141_44_35.
- S-Acetyldihydrolipoamide + CoA ⇌ Acetyl-CoA + Dihydrolipoamide in the cytosol. Pyruvate dehydrogenase (dihydrolipoamide) reversible (EC 2.3.1.12, 2.3.1.168), no gene assigned.
Subsystem: Gluconeogenesis

- H2O + O2 + Phenethylamine → Hydrogen peroxide + Ammonium + Phenylacetaldehyde in the cytosol. Phenethylamine oxidase (EC 1.4.3.21, 1.4.3.22, 1.4.3.4, 1.4.3.6), no gene assigned.
Subsystem: Phenylalanine metabolism

- H2O + Phenethylamine + Pyrroloquinoline-quinone → Ammonium + Phenylacetaldehyde + Reduced pyrroloquinoline-quinone in the periplasm. Phenethylamine pqq  oxidoreductase  deaminating, encoded by k141_15_262.
Subsystem: Aromatic Compounds Degradation, Phenylacetyl CoA Catabolom

- 47 GDP + Polyphosphate 50 → 47 GTP + Inorganic triphosphate in the cytosol. Polyphosphate utilization  GDP dependent, encoded by k141_81_9.
- 47 ATP + Inorganic triphosphate ⇌ 47 ADP + Polyphosphate 50 in the cytosol. Polyphosphate kinase  PolyP synthesis, encoded by k141_81_9.
Subsystem: Inorganic polyphosphates metabolism

- D-4'-Phosphopantothenate + ATP + L-Cysteine → N-((R)-4-Phosphopantothenoyl)-L-cysteine + AMP + H+ + Diphosphate in the cytosol. 4'-Phosphopantothenate:L-cysteine ligase (EC 6.3.2.5), encoded by k141_55_20.
Subsystem: CoA Biosynthesis

- Alpha-D-Ribose 5-phosphate + Uracil → H2O + Pseudouridine 5 phosphate in the cytosol. Pseudouridylate synthase, encoded by k141_47_58 or k141_50_77.
Subsystem: Translation

- O2 + Pyridoxine → Hydrogen peroxide + Pyridoxal in the cytosol. Pyridoxine oxidase (EC 1.1.3.12, 1.4.3.5), encoded by k141_44_66.
- H+ + NADPH + Pyridoxal → NADP+ + Pyridoxine in the cytosol. Pyridoxine:NADP+ 4-oxidoreductase (EC 1.1.1.65), encoded by k141_33_41.
Subsystem: Vitamin B6 metabolism

- 2 Hydrogen peroxide + Pyridoxamine → 2 H2O + Ammonium + 0.5 O2 + Pyridoxal in the cytosol. Pyridoxal oxidase (EC 1.4.3.5), encoded by k141_44_66.
Subsystem: Pyridoxine Metabolism

- H2O + Raffinose → D-Fructose + Melibiose in the cytosol. Raffinose hydrolyzing enzyme (EC 3.2.1.26), encoded by k141_82_28.
Subsystem: Raffinose Metabolism

- H2O + Raffinose → D-Fructose + Melibiose in the periplasm. Raffinose hydrolase (EC 3.2.1.26), encoded by k141_82_28.
Subsystem: Alternate Carbon source

- D-Fructose 6-phosphate + UDPglucose → H+ + Sucrose 6-phosphate + UDP in the cytosol. Sucrose phosphate synthase (EC 2.4.1.14), encoded by k141_7_8.
Subsystem: Glycogen and sucrose metabolism

- Fumarate [extracellular space] + Succinate [cytosol] ⇌ Fumarate [cytosol] + Succinate [extracellular space]. Succinate:fumarate antiporter, encoded by k141_31_4.
Subsystem: FUM transport

- L-Cysteine + 1-deoxy-D-xylulose + L-Tyrosine → 4-Hydroxy-benzyl alcohol + 4-Methyl-5-(2-hydroxyethyl)-thiazole + CO2 + H2O + 2 H+ + Ammonium + Pyruvate in the cytosol. THZSN, encoded by k141_63_156.
Subsystem: Thiamin Biosynthesis

- 2-Oxoglutarate + L-Tryptophan ⇌ L-Glutamate + Indolepyruvate in the cytosol. Tryptophan transaminase (EC 2.6.1.27), encoded by k141_33_30 or k141_50_85 or k141_56_26.
Subsystem: Tryptophan metabolism

- H2O + UDP-N-acetyl-D-glucosamine ⇌ N-Acetyl-D-mannosamine + H+ + UDP in the cytosol. UDP-N-acetyl-D-glucosamine 2-epimerase (Hydrolysis) (EC 3.2.1.183, 5.1.3.14, 5.1.3.7), encoded by k141_15_102 or k141_18_36 or k141_28_28 or k141_66_70 or k141_66_72.
- UDP-N-acetyl-D-glucosamine ⇌ UDP-N-acetyl-D-galactosamine in the cytosol. UDP-N-acetylglucosamine 4-epimerase (EC 5.1.3.2, 5.1.3.7), encoded by k141_15_27 or k141_18_33 or k141_63_195 or k141_66_70.
Subsystem: Aminosugar metabolism